One subsystem of KBase model GCF_000016745.1, a genome-scale metabolic model of Geotalea uraniireducens Rf4: 13 reactions and 7 genes.
The model file names no subsystems; reactions are grouped by the subsystem or pathway that their identifiers have in BiGG, VMH, KEGG or MetaCyc, so a group may be only a fragment of its pathway.

- L-Glutamine + Chorismate <-> L-Glutamate + ADC in the cytosol. chorismate:L-glutamine aminotransferase (EC 2.6.1.85), encoded by GURA_RS08790 or GURA_RS03090. KEGG R01716.
- ATP + L-Glutamate + Dihydropteroate -> ADP + Phosphate + H+ + Dihydrofolate in the cytosol. 7,8-dihydropteroate:L-glutamate ligase (ADP-forming) (EC 6.3.2.12, 6.3.2.17), encoded by GURA_RS16675. KEGG R02237.
- ATP + L-Glutamate + Tetrahydrofolate -> ADP + Phosphate + H+ + THF-L-glutamate in the cytosol. Tetrahydrofolate:L-glutamate gamma-ligase (ADP-forming) (EC 6.3.2.17), encoded by GURA_RS16675. KEGG R00942.
- ADC -> Pyruvate + H+ + ABEE in the cytosol. 4-amino-4-deoxychorismate pyruvate-lyase (EC 4.1.3.38), encoded by GURA_RS03090. KEGG R05553.
- ABEE + 2-Amino-4-hydroxy-6-hydroxymethyl-7-8-dihydropteridinediphosphate -> PPi + H+ + Dihydropteroate in the cytosol. 2-amino-4-hydroxy-6-hydroxymethyl-7,8-dihydropteridine-diphosphate:4-aminobenzoate 2-amino-4-hydroxydihydropteridine-6-methenyltransferase (EC 2.5.1.15), encoded by GURA_RS13895. KEGG R03067.
- ABEE + 6-hydroxymethyl dihydropterin <-> H2O + Dihydropteroate in the cytosol. 2-amino-4-hydroxy-6-hydroxymethyl-7,8-dihydropteridine:4-aminobenzoate 2-amino-4-hydroxydihydropteridine-6-methenyltransferase (EC 2.5.1.15), encoded by GURA_RS13895. KEGG R03066.
- H2O + GTP -> Formamidopyrimidine nucleoside triphosphate in the cytosol. GTP 8,9-hydrolase (EC 3.5.4.16), encoded by GURA_RS20575. KEGG R00428.
- H2O + Formamidopyrimidine nucleoside triphosphate <-> Formate + H+ + 2,5-Diaminopyrimidine nucleoside triphosphate in the cytosol. formamidopyrimidine nucleoside triphosphate amidohydrolase (EC 3.5.4.16), encoded by GURA_RS20575. KEGG R05046.
- 2,5-Diaminopyrimidine nucleoside triphosphate <-> 2,5-Diamino-6-(5'-triphosphoryl-3',4'-trihydroxy-2'-oxopentyl)- amino-4-oxopyrimidine in the cytosol. 2,5-Diaminopyrimidine nucleoside triphosphate mutase (EC 3.5.4.16), encoded by GURA_RS20575. KEGG R05048.
- 2,5-Diamino-6-(5'-triphosphoryl-3',4'-trihydroxy-2'-oxopentyl)- amino-4-oxopyrimidine -> H2O + 7,8-Dihydroneopterin 3'-triphosphate in the cytosol. 2-Amino-4-hydroxy-6-(erythro-1,2,3-trihydroxypropyl) dihydropteridine triphosphate hydrolase (EC 3.5.4.16), encoded by GURA_RS20575. KEGG R04639.
- 3 H2O + 7,8-Dihydroneopterin 3'-triphosphate -> 3 Phosphate + 3 H+ + Dihydroneopterin in the cytosol. 2-Amino-4-hydroxy-6-(erythro-1,2,3-trihydroxypropyl) dihydropteridine triphosphate phosphohydrolase (alkaline optimum) (EC 3.1.3.1), encoded by GURA_RS14700. KEGG R04620.
- Dihydroneopterin -> Glycolaldehyde + 6-hydroxymethyl dihydropterin in the cytosol. 2-amino-4-hydroxy-6-(D-erythro-1,2,3-trihydroxypropyl)-7,8-dihydropteridine glycolaldehyde-lyase (EC 4.1.2.25), no gene assigned. KEGG R03504.
- ATP + 6-hydroxymethyl dihydropterin <-> AMP + H+ + 2-Amino-4-hydroxy-6-hydroxymethyl-7-8-dihydropteridinediphosphate in the cytosol. ATP:2-amino-4-hydroxy-6-hydroxymethyl-7,8-dihydropteridine 6'-pyrophosphotransferase (EC 2.7.6.3), encoded by GURA_RS03585. KEGG R03503.

Subsystem: Folate biosynthesis